# Fatty acid metabolism - Methylomonas sp. DH-1
KEGG pathway mdh01212
Organism: Methylomonas sp. DH-1 (Prokaryotes > Bacteria > other Gammaproteobacteria > Methylomonas)
The steps and any description are KEGG's general ones. This genome's genes are matched to them by orthology.
Only part of this genome's gene assignments is listed here.
Class: Pathway map

[Reactions]
- Acetoacetyl-[acp] => (3R)-3-Hydroxybutanoyl-[acyl-carrier protein]. (3R)-3-Hydroxybutanoyl-[acyl-carrier protein] + NADP+ <=> Acetoacetyl-[acp] + NADPH + H+ (R04533, EC 1.1.1.100). Catalysed by 3-oxoacyl-[acyl-carrier protein] reductase: fabG (AYM39_05220), fabG (AYM39_06610).
- 3-Oxohexanoyl-[acp] => (3R)-3-Hydroxyhexanoyl-[acyl-carrier protein]. (3R)-3-Hydroxyhexanoyl-[acyl-carrier protein] + NADP+ <=> 3-Oxohexanoyl-[acp] + NADPH + H+ (R04953, EC 1.1.1.100). Catalysed by 3-oxoacyl-[acyl-carrier protein] reductase: fabG.
- 3-Oxooctanoyl-[acp] => (3R)-3-Hydroxyoctanoyl-[acyl-carrier protein]. (3R)-3-Hydroxyoctanoyl-[acyl-carrier protein] + NADP+ <=> 3-Oxooctanoyl-[acp] + NADPH + H+ (R04536, EC 1.1.1.100). Catalysed by 3-oxoacyl-[acyl-carrier protein] reductase: fabG.
- 3-Oxodecanoyl-[acp] => (3R)-3-Hydroxydecanoyl-[acyl-carrier protein]. (3R)-3-Hydroxydecanoyl-[acyl-carrier protein] + NADP+ <=> 3-Oxodecanoyl-[acp] + NADPH (R04534, EC 1.1.1.100). Catalysed by 3-oxoacyl-[acyl-carrier protein] reductase: fabG.
- 3-Oxododecanoyl-[acp] => (3R)-3-Hydroxydodecanoyl-[acyl-carrier protein]. (3R)-3-Hydroxydodecanoyl-[acyl-carrier protein] + NADP+ <=> 3-Oxododecanoyl-[acp] + NADPH + H+ (R04964, EC 1.1.1.100). Catalysed by 3-oxoacyl-[acyl-carrier protein] reductase: fabG.
- 3-Oxotetradecanoyl-[acp] => (3R)-3-Hydroxytetradecanoyl-[acyl-carrier protein]. (3R)-3-Hydroxytetradecanoyl-[acyl-carrier protein] + NADP+ <=> 3-Oxotetradecanoyl-[acp] + NADPH + H+ (R04566, EC 1.1.1.100). Catalysed by 3-oxoacyl-[acyl-carrier protein] reductase: fabG.
- 3-Oxohexadecanoyl-[acp] => (3R)-3-Hydroxypalmitoyl-[acyl-carrier protein]. (3R)-3-Hydroxypalmitoyl-[acyl-carrier protein] + NADP+ <=> 3-Oxohexadecanoyl-[acp] + NADPH + H+ (R04543, EC 1.1.1.100). Catalysed by 3-oxoacyl-[acyl-carrier protein] reductase: fabG.
- Acetyl-CoA => Malonyl-CoA. ATP + Acetyl-CoA + HCO3- <=> ADP + Orthophosphate + Malonyl-CoA (R00742, EC 6.4.1.2). Catalysed by acetyl-CoA carboxylase carboxyl transferase subunit alpha: AYM39_04415.
- Hexadecanoic acid => Palmitoyl-CoA. ATP + Hexadecanoic acid + CoA <=> AMP + Palmitoyl-CoA + Diphosphate (R01280, EC 6.2.1.3). Catalysed by long-chain-fatty-acid---CoA ligase: AYM39_07320.
- 3-Oxostearoyl-[acp] => (3R)-3-Hydroxyoctadecanoyl-[acyl-carrier protein]. 3-Oxostearoyl-[acp] + NADPH + H+ <=> (3R)-3-Hydroxyoctadecanoyl-[acyl-carrier protein] + NADP+ (R07763, EC 1.1.1.100). Catalysed by 3-oxoacyl-[acyl-carrier protein] reductase: fabG.

[Modules complete in this genome]
- beta-Oxidation, acyl-CoA synthesis (M00086)
- Fatty acid biosynthesis, elongation (M00083)
